Onthocola_B_stercoravium_corn_gapFilled_adapted (ParkinsonLab/Chicken_microbiome): sucrose degradation II (sucrose synthase)
Organism: an organism or community that the file does not name
5 reactions and 1 gene.

1. alpha-D-Glucose 1-phosphate 1,6-phosphomutase (rxn00704_c0), EC 5.4.2.2, 2.7.5.1
   Glucose-1-phosphate <=> D-glucose-6-phosphate  (cytosol)
   Genes: k141_252_22417_21092
   KEGG R08639; MetaNetX MNXR102548

2. D-Ribose 1,5-phosphomutase (rxn00778_c0), EC 5.4.2.2, 2.7.5.1
   Ribose 1-phosphate <=> ribose-5-phosphate  (cytosol)
   Genes: k141_252_22417_21092
   MetaNetX MNXR106810

3. alpha-D-Hexose 1-phosphate 1,6-phosphomutase (rxn02379_c0), EC 5.4.2.2, 2.7.5.1
   alpha-D-Hexose 1-phosphate <=> alpha-D-Hexose 6-phosphate  (cytosol)
   Genes: k141_252_22417_21092
   KEGG R03319; MetaNetX MNXR108091

4. alpha-D-glucose 1,6-phosphomutase (rxn12204_c0), EC 5.4.2.2, 2.7.5.1
   Glucose-1-phosphate <=> beta-D-Glucose 6-phosphate  (cytosol)
   Genes: k141_252_22417_21092

5. D-Ribose 1,5-phosphomutase (rxn15115_c0), EC 5.4.2.2, 2.7.5.1
   Ribose 1-phosphate <=> alpha-D-Ribose 5-phosphate  (cytosol)
   Genes: k141_252_22417_21092